GCA_001314995.1 (dienerlab/2026_strain_course): L-histidine degradation I
Organism: an organism or community that the file does not name
3 reactions and 4 genes.

1. L-histidine ammonia-lyase (urocanate-forming), EC 4.3.1.3
   L-Histidine => NH3 + Urocanate  (cytosol)
   Genes: CP012938_1_2696 or CP012938_1_2698 or CP012938_1_4010

2. 4,5-Dihydro-4-oxo-5-imidazolepropanoate hydro-lyase, EC 4.2.1.49
   H2O + Urocanate => H+ + 4-Imidazolone-5-propanoate  (cytosol)
   Genes: CP012938_1_2700

3. 4-imidazolone-5-propanoate amidohydrolase, EC 3.5.2.7
   H+ + H2O + 4-Imidazolone-5-propanoate => N-Formimino-L-glutamate  (cytosol)
   Genes: CP012938_1_2698

Genes: CP012938_1_2696, CP012938_1_2698, CP012938_1_4010, CP012938_1_2700